One subsystem of AGORA2 Staphylococcus aureus HIF003 B2N C, a genome-scale metabolic model of Staphylococcus aureus HIF003 B2N C, version 2.01: 9 reactions and 7 genes.

1. acetyl-CoA C-acyltransferase (butanoyl-CoA) (r), EC 2.3.1.16
   Acetyl-CoA + Butanoyl-CoA <-> 3-Oxohexanoyl-CoA + CoA  (cytosol)
   Genes: (SW1_RS16010 or SW1_RS15375 or SW1_RS04310) or (SW1_RS16010 or SW1_RS04310)

2. acetyl-CoA C-acyltransferase (hexanoyl-CoA) (r), EC 2.3.1.16
   Acetyl-CoA + Hexanoyl-CoA (n-C6:0CoA) <-> 3-Oxooctanoyl-CoA + CoA  (cytosol)
   Genes: SW1_RS15375 or SW1_RS04310 or SW1_RS16010

3. acetyl-CoA C-acyltransferase (octanoyl-CoA) (r), EC 2.3.1.16
   Acetyl-CoA + Octanoyl-CoA (n-C8:0CoA) <-> 3-Oxodecanoyl-CoA + CoA  (cytosol)
   Genes: SW1_RS04310 or SW1_RS15375 or SW1_RS16010

4. acetyl-CoA C-acyltransferase (decanoyl-CoA) (r), EC 2.3.1.16
   Acetyl-CoA + Decanoyl-CoA (n-C10:0CoA) <-> 3-Oxododecanoyl-CoA + CoA  (cytosol)
   Genes: SW1_RS15375 or SW1_RS04310 or SW1_RS16010

5. acetyl-CoA C-acyltransferase (dodecanoyl-CoA) (r), EC 2.3.1.16
   Acetyl-CoA + Dodecanoyl-CoA (n-C12:0CoA) <-> 3-Oxotetradecanoyl-CoA + CoA  (cytosol)
   Genes: SW1_RS04310 or SW1_RS15375 or SW1_RS16010

6. acetyl-CoA C-acyltransferase (tetradecanoyl-CoA) (r), EC 2.3.1.16
   Acetyl-CoA + Tetradecanoyl-CoA (n-C14:0CoA) <-> 3-oxopalmitoyl-CoA(4-) + CoA  (cytosol)
   Genes: SW1_RS04310 or SW1_RS15375 or SW1_RS16010

7. Acetyl Coenzyme A Carboxylase, EC 6.4.1.2
   Acetyl-CoA + ATP + Bicarbonate -> ADP + H+ + Malonyl-CoA + phosphate  (cytosol)
   Genes: SW1_RS09045

8. Malonyl Coenzyme A-Acp Transacylase, EC 2.3.1.85
   acyl carrier protein + Malonyl-CoA <-> CoA + Malonyl-[acyl-carrier protein]  (cytosol)
   Genes: SW1_RS07170

9. Acetyl Coenzyme A Acp Transacylase, EC 2.3.1.38
   acyl carrier protein + Acetyl-CoA <-> Acetyl-ACP + CoA  (cytosol)
   Genes: SW1_RS05960 and SW1_RS05965

Subsystem: Fatty acid oxidation